KBase model GCF_001887595.1: Fatty Acid Degradation
Organism: Luteibacter rhizovicinus DSM 16549
5 reactions and 11 genes.
The model file names no subsystems; reactions are grouped by the subsystem or pathway that their identifiers have in BiGG, VMH, KEGG or MetaCyc, so a group may be only a fragment of its pathway.

reaction | equation | compartment | EC | gene rule | PMID
rxn01451_c0: (S)-3-Hydroxybutanoyl-CoA:NAD+ oxidoreductase | NAD + (S)-3-Hydroxybutyryl-CoA ⇌ NADH + H+ + Acetoacetyl-CoA | cytosol | 1.1.1.211, 1.1.1.35 | BJI69_RS06280 and BJI69_RS18905 and BJI69_RS16210 and BJI69_RS00615 | -
rxn00178_c0: Acetyl-CoA:acetyl-CoA C-acetyltransferase | 2 Acetyl-CoA ⇌ CoA + Acetoacetyl-CoA | cytosol | 2.3.1.9 | (BJI69_RS08460 and BJI69_RS18910 and BJI69_RS01225) or (BJI69_RS08460 and BJI69_RS18910 and BJI69_RS01225) | -
rxn02345_c0: (S)-3-Hydroxybutanoyl-CoA 3-epimerase | (S)-3-Hydroxybutyryl-CoA ⇌ (R)-3-Hydroxybutanoyl-CoA | cytosol | 5.1.2.3 | BJI69_RS16210 | -
rxn02167_c0: (S)-3-Hydroxybutanoyl-CoA hydro-lyase | (S)-3-Hydroxybutyryl-CoA ⇌ H2O + Crotonyl-CoA | cytosol | 4.2.1.-, 4.2.1.17, 4.2.1.55 | BJI69_RS21130 and BJI69_RS18905 and BJI69_RS12305 and BJI69_RS01515 and BJI69_RS16210 | -
rxn00872_c0: Butanoyl-CoA:oxygen 2-oxidoreductase | Crotonyl-CoA + FADH2 → FAD + H+ + Butyryl-CoA | cytosol | 1.3.3.6, 1.3.8.1, 1.3.99.- | BJI69_RS01215 | -

Genes: BJI69_RS06280, BJI69_RS18905, BJI69_RS16210, BJI69_RS00615, BJI69_RS08460, BJI69_RS18910, BJI69_RS01225, BJI69_RS01215, BJI69_RS21130, BJI69_RS12305, BJI69_RS01515